Reactions with no subsystem in Komagataella phaffii GS115 (part 45 of 129)
Subsystem of modelPP_PHO (edkerk/pcSecYeastSpecies), a genome-scale metabolic model of Komagataella phaffii GS115. It holds 18092 reactions and 849 genes.

7789. PAS_chr4_0994_degradation_misfolding_c
   PAS_chr4_0994_misfolding => PAS_chr4_0994_subunit  (cytoplasm)

7790. r_PAS_chr4_0994_subunit_degradation
   720 H2O + 720 ATP + PAS_chr4_0994_subunit => 720 H+ + 720 Phosphate + 19 L-Glutamine + 42 L-Glutamate + 720 ADP + 13 L-Methionine + 44 L-Serine + 29 L-Alanine + 33 L-Aspartate + 43 Glycine + 21 L-Asparagine + 28 L-Arginine + 6 L-Tryptophan + 15 L-Phenylalanine + 30 L-Lysine + 17 L-Tyrosine + 28 L-Threonine + 9 L-Cysteine + 59 L-Leucine + 20 L-Histidine + 44 L-Valine + 21 L-Proline + 34 L-Isoleucine  (cytoplasm)

7791. PAS chr4 0994 M8 GLNG Golgi N linked glycosylation I sec Och1p complex (PAS_chr4_0994_GLNG_Golgi_N_linked_glycosylation_I_sec_Och1p_complex)
   2 GDP-D-mannose + PAS_chr4_0994_M8 => 2 GDP + PAS_chr4_0994_M8_GNG_G1  (Golgi)

7792. PAS chr4 0994 M8 GLNG Golgi N linked glycosylation II sec MPOLI complex (PAS_chr4_0994_GLNG_Golgi_N_linked_glycosylation_II_sec_MPOLI_complex)
   3.6 GDP-D-mannose + PAS_chr4_0994_M8_GNG_G1 => 3.6 GDP + PAS_chr4_0994_M8_GNG_G2  (Golgi)

7793. PAS chr4 0994 M8 GLNG Golgi N linked glycosylation III sec MPoLII complex (PAS_chr4_0994_GLNG_Golgi_N_linked_glycosylation_III_sec_MPoLII_complex)
   12 GDP-D-mannose + PAS_chr4_0994_M8_GNG_G2 => 12 GDP + PAS_chr4_0994_M8_GNG_G3  (Golgi)

7794. PAS chr4 0994 M8 GLNG Golgi N linked glycosylation II sec Mnn2pA complex (PAS_chr4_0994_GLNG_Golgi_N_linked_glycosylation_II_sec_Mnn2pA_complex)
   0.4 GDP-D-mannose + PAS_chr4_0994_M8_GNG_G3 => 0.4 GDP + PAS_chr4_0994_M8_GNG_G4  (Golgi)

7795. PAS_chr4_0994_M8_GNG_G4 Mature (PAS_chr4_0994_Mature)
   PAS_chr4_0994_M8_GNG_G4 => PAS_chr4_0994_M8_GNG_G4_mature  (Golgi)

7796. PAS chr4 0994 M8 GLNG Golgi N linked glycosylation II sec Mnn2pB complex (PAS_chr4_0994_GLNG_Golgi_N_linked_glycosylation_II_sec_Mnn2pB_complex)
   0.4 GDP-D-mannose + PAS_chr4_0994_M8_GNG_G3 => 0.4 GDP + PAS_chr4_0994_M8_GNG_G4  (Golgi)

7797. PAS chr4 0994 M8 GLNG Golgi N linked glycosylation II sec Mnn2pC complex (PAS_chr4_0994_GLNG_Golgi_N_linked_glycosylation_II_sec_Mnn2pC_complex)
   0.4 GDP-D-mannose + PAS_chr4_0994_M8_GNG_G3 => 0.4 GDP + PAS_chr4_0994_M8_GNG_G4  (Golgi)

7798. r_PAS_FragB_0009_subunit_degradation
   227 H2O + 227 ATP + PAS_FragB_0009_subunit => 227 H+ + 227 Phosphate + 4 L-Glutamine + 13 L-Glutamate + 227 ADP + 3 L-Methionine + 16 L-Serine + 20 L-Alanine + 14 L-Aspartate + 10 Glycine + 6 L-Asparagine + 7 L-Arginine + 2 L-Tryptophan + 7 L-Phenylalanine + 6 L-Lysine + 4 L-Tyrosine + 9 L-Threonine + 16 L-Leucine + 2 L-Histidine + 17 L-Valine + 11 L-Proline + 9 L-Isoleucine  (cytoplasm)

7799. r_PAS_FragB_0019_subunit_degradation
   529 H2O + 529 ATP + PAS_FragB_0019_subunit => 529 H+ + 529 Phosphate + 13 L-Glutamine + 34 L-Glutamate + 529 ADP + 10 L-Methionine + 19 L-Serine + 29 L-Alanine + 29 L-Aspartate + 24 Glycine + 11 L-Asparagine + 25 L-Arginine + 6 L-Tryptophan + 16 L-Phenylalanine + 37 L-Lysine + 15 L-Tyrosine + 19 L-Threonine + 6 L-Cysteine + 40 L-Leucine + 8 L-Histidine + 26 L-Valine + 18 L-Proline + 23 L-Isoleucine  (cytoplasm)

7800. r_PAS_FragB_0040_SP_degradation
   27 H2O + 27 ATP + PAS_FragB_0040_sp => 27 H+ + 27 Phosphate + 2 L-Glutamate + 27 ADP + L-Methionine + L-Serine + L-Asparagine + 2 L-Tyrosine + 7 L-Threonine + 3 L-Leucine + L-Valine + L-Proline + 2 L-Isoleucine  (cytoplasm)

7801. r_PAS_FragB_0042_subunit_degradation
   208 H2O + 208 ATP + PAS_FragB_0042_subunit => 208 H+ + 208 Phosphate + 4 L-Glutamine + 10 L-Glutamate + 208 ADP + 7 L-Methionine + 7 L-Serine + 9 L-Alanine + 14 L-Aspartate + 12 Glycine + 7 L-Asparagine + 8 L-Arginine + 9 L-Phenylalanine + 9 L-Lysine + 3 L-Tyrosine + 9 L-Threonine + 5 L-Cysteine + 16 L-Leucine + 6 L-Histidine + 7 L-Valine + 10 L-Proline + 9 L-Isoleucine  (cytoplasm)

7802. r_PAS_FragB_0053_subunit_degradation
   1320 H2O + 1320 ATP + PAS_FragB_0053_subunit => 1320 H+ + 1320 Phosphate + 31 L-Glutamine + 61 L-Glutamate + 1320 ADP + 23 L-Methionine + 87 L-Serine + 81 L-Alanine + 51 L-Aspartate + 65 Glycine + 46 L-Asparagine + 40 L-Arginine + 6 L-Tryptophan + 40 L-Phenylalanine + 60 L-Lysine + 34 L-Tyrosine + 69 L-Threonine + 10 L-Cysteine + 103 L-Leucine + 28 L-Histidine + 62 L-Valine + 52 L-Proline + 68 L-Isoleucine  (cytoplasm)

7803. r_PAS_c034_0025_SP_degradation
   27 H2O + 27 ATP + PAS_c034_0025_sp => 27 H+ + 27 Phosphate + L-Glutamine + L-Glutamate + 27 ADP + L-Methionine + 2 L-Serine + L-Aspartate + 3 Glycine + L-Tryptophan + L-Phenylalanine + L-Lysine + 2 L-Tyrosine + L-Leucine + L-Histidine + 2 L-Valine + 2 L-Proline + L-Isoleucine  (cytoplasm)

7804. r_PAS_c034_0037_SP_degradation
   27 H2O + 27 ATP + PAS_c034_0037_sp => 27 H+ + 27 Phosphate + 2 L-Glutamine + 27 ADP + L-Methionine + 3 L-Serine + L-Alanine + L-Asparagine + L-Arginine + L-Tryptophan + 2 L-Phenylalanine + 2 L-Lysine + L-Tyrosine + L-Cysteine + 2 L-Leucine + 3 L-Isoleucine  (cytoplasm)

7805. r_PAS_c121_0002_SP_degradation
   27 H2O + 27 ATP + PAS_c121_0002_sp => 27 H+ + 27 Phosphate + L-Glutamate + 27 ADP + L-Methionine + 2 L-Alanine + 2 L-Aspartate + 3 Glycine + L-Asparagine + L-Arginine + L-Phenylalanine + 2 L-Leucine + L-Histidine + 3 L-Valine + L-Proline + 2 L-Isoleucine  (cytoplasm)

7806. r_PAS_chr1-1_0009_SP_degradation
   24 H2O + 24 ATP + PAS_chr1-1_0009_sp => 24 H+ + 24 Phosphate + L-Glutamine + 24 ADP + 2 L-Methionine + L-Serine + 2 L-Alanine + Glycine + L-Asparagine + L-Arginine + L-Tryptophan + L-Phenylalanine + 5 L-Leucine + 3 L-Isoleucine  (cytoplasm)

7807. r_PAS_chr1-1_0013_SP_degradation
   27 H2O + 27 ATP + PAS_chr1-1_0013_sp => 27 H+ + 27 Phosphate + 3 L-Glutamate + 27 ADP + L-Methionine + L-Serine + L-Alanine + 2 Glycine + L-Asparagine + 3 L-Arginine + L-Tyrosine + 4 L-Valine + 4 L-Isoleucine  (cytoplasm)

7808. r_PAS_chr1-1_0028_SP_degradation
   27 H2O + 27 ATP + PAS_chr1-1_0028_sp => 27 H+ + 27 Phosphate + L-Glutamine + 27 ADP + 2 L-Methionine + L-Serine + L-Alanine + L-Asparagine + 3 L-Arginine + L-Lysine + 2 L-Tyrosine + L-Threonine + 2 L-Leucine + L-Histidine + L-Valine + L-Proline + 3 L-Isoleucine  (cytoplasm)

7809. r_PAS_chr1-1_0044_SP_degradation
   27 H2O + 27 ATP + PAS_chr1-1_0044_sp => 27 H+ + 27 Phosphate + 27 ADP + L-Methionine + 2 L-Serine + 2 L-Alanine + Glycine + L-Tryptophan + L-Phenylalanine + L-Lysine + L-Tyrosine + 6 L-Leucine + 2 L-Valine + 3 L-Isoleucine  (cytoplasm)

7810. r_PAS_chr1-1_0047_subunit_degradation
   702 H2O + 702 ATP + PAS_chr1-1_0047_subunit => 702 H+ + 702 Phosphate + 20 L-Glutamine + 47 L-Glutamate + 702 ADP + 11 L-Methionine + 39 L-Serine + 27 L-Alanine + 22 L-Aspartate + 24 Glycine + 29 L-Asparagine + 27 L-Arginine + 3 L-Tryptophan + 33 L-Phenylalanine + 40 L-Lysine + 18 L-Tyrosine + 35 L-Threonine + 3 L-Cysteine + 54 L-Leucine + 13 L-Histidine + 29 L-Valine + 27 L-Proline + 40 L-Isoleucine  (cytoplasm)

7811. r_PAS_chr1-1_0050_subunit_degradation
   614 H2O + 614 ATP + PAS_chr1-1_0050_subunit => 614 H+ + 614 Phosphate + 13 L-Glutamine + 36 L-Glutamate + 614 ADP + 7 L-Methionine + 44 L-Serine + 56 L-Alanine + 21 L-Aspartate + 28 Glycine + 16 L-Asparagine + 17 L-Arginine + 3 L-Tryptophan + 14 L-Phenylalanine + 39 L-Lysine + 9 L-Tyrosine + 30 L-Threonine + L-Cysteine + 35 L-Leucine + 4 L-Histidine + 32 L-Valine + 35 L-Proline + 34 L-Isoleucine  (cytoplasm)

7812. r_PAS_chr1-1_0063_SP_degradation
   27 H2O + 27 ATP + PAS_chr1-1_0063_sp => 27 H+ + 27 Phosphate + 2 L-Glutamine + L-Glutamate + 27 ADP + L-Methionine + 4 L-Serine + L-Aspartate + 3 Glycine + L-Asparagine + L-Arginine + L-Tyrosine + L-Leucine + 3 L-Valine + 2 L-Isoleucine  (cytoplasm)

7813. r_PAS_chr1-1_0069_SP_degradation
   27 H2O + 27 ATP + PAS_chr1-1_0069_sp => 27 H+ + 27 Phosphate + L-Glutamine + L-Glutamate + 27 ADP + L-Methionine + 2 L-Serine + 3 L-Aspartate + L-Arginine + 2 L-Phenylalanine + 5 L-Leucine + L-Histidine + L-Valine + 2 L-Proline + L-Isoleucine  (cytoplasm)

7814. r_PAS_chr1-1_0081_SP_degradation
   27 H2O + 27 ATP + PAS_chr1-1_0081_sp => 27 H+ + 27 Phosphate + L-Glutamine + L-Glutamate + 27 ADP + L-Methionine + 4 L-Serine + 2 L-Alanine + 2 Glycine + L-Arginine + 2 L-Phenylalanine + 2 L-Lysine + L-Histidine + 2 L-Valine + L-Proline + L-Isoleucine  (cytoplasm)

7815. r_PAS_chr1-1_0103_SP_degradation
   26 H2O + 26 ATP + PAS_chr1-1_0103_sp => 26 H+ + 26 Phosphate + 2 L-Glutamine + 26 ADP + L-Methionine + 2 L-Serine + L-Alanine + L-Phenylalanine + L-Lysine + L-Tyrosine + 3 L-Threonine + 3 L-Leucine + L-Valine + 4 L-Isoleucine  (cytoplasm)

7816. r_PAS_chr1-1_0124_subunit_degradation
   119 H2O + 119 ATP + PAS_chr1-1_0124_subunit => 119 H+ + 119 Phosphate + 5 L-Glutamine + 6 L-Glutamate + 119 ADP + 3 L-Methionine + 8 L-Serine + 4 L-Alanine + 8 L-Aspartate + 3 Glycine + 7 L-Asparagine + 6 L-Arginine + L-Tryptophan + 2 L-Phenylalanine + 6 L-Lysine + 5 L-Tyrosine + L-Threonine + 3 L-Cysteine + 8 L-Leucine + 4 L-Histidine + 5 L-Valine + 4 L-Proline + 4 L-Isoleucine  (cytoplasm)

7817. r_PAS_chr1-1_0127_SP_degradation
   23 H2O + 23 ATP + PAS_chr1-1_0127_sp => 23 H+ + 23 Phosphate + 23 ADP + L-Methionine + 4 L-Serine + L-Alanine + 3 L-Phenylalanine + L-Lysine + L-Threonine + 3 L-Leucine + L-Histidine + 2 L-Valine + L-Isoleucine  (cytoplasm)

7818. r_PAS_chr1-1_0129_subunit_degradation
   521 H2O + 521 ATP + PAS_chr1-1_0129_subunit => 521 H+ + 521 Phosphate + 15 L-Glutamine + 23 L-Glutamate + 521 ADP + 6 L-Methionine + 27 L-Serine + 16 L-Alanine + 28 L-Aspartate + 19 Glycine + 26 L-Asparagine + 15 L-Arginine + 10 L-Tryptophan + 20 L-Phenylalanine + 26 L-Lysine + 15 L-Tyrosine + 19 L-Threonine + 8 L-Cysteine + 36 L-Leucine + 20 L-Histidine + 23 L-Valine + 23 L-Proline + 27 L-Isoleucine  (cytoplasm)

7819. r_PAS_chr1-1_0155_subunit_degradation
   286 H2O + 286 ATP + PAS_chr1-1_0155_subunit => 286 H+ + 286 Phosphate + 11 L-Glutamine + 19 L-Glutamate + 286 ADP + 2 L-Methionine + 21 L-Serine + 16 L-Alanine + 11 L-Aspartate + 14 Glycine + 6 L-Asparagine + 7 L-Arginine + L-Tryptophan + 5 L-Phenylalanine + 32 L-Lysine + 5 L-Tyrosine + 9 L-Threonine + L-Cysteine + 19 L-Leucine + 2 L-Histidine + 19 L-Valine + 13 L-Proline + 8 L-Isoleucine  (cytoplasm)

7820. r_PAS_chr1-1_0169_subunit_degradation
   297 H2O + 297 ATP + PAS_chr1-1_0169_subunit => 297 H+ + 297 Phosphate + 11 L-Glutamine + 19 L-Glutamate + 297 ADP + 8 L-Methionine + 8 L-Serine + 19 L-Alanine + 9 L-Aspartate + 15 Glycine + 13 L-Asparagine + 15 L-Arginine + 4 L-Tryptophan + 4 L-Phenylalanine + 11 L-Lysine + 7 L-Tyrosine + 15 L-Threonine + 2 L-Cysteine + 24 L-Leucine + 11 L-Histidine + 17 L-Valine + 7 L-Proline + 11 L-Isoleucine  (cytoplasm)

7821. r_PAS_chr1-1_0191_subunit_degradation
   266 H2O + 266 ATP + PAS_chr1-1_0191_subunit => 266 H+ + 266 Phosphate + 8 L-Glutamine + 6 L-Glutamate + 266 ADP + 3 L-Methionine + 22 L-Serine + 17 L-Alanine + 12 L-Aspartate + 13 Glycine + 13 L-Asparagine + 6 L-Arginine + 6 L-Phenylalanine + 15 L-Lysine + 3 L-Tyrosine + 18 L-Threonine + 27 L-Leucine + L-Histidine + 22 L-Valine + 5 L-Proline + 9 L-Isoleucine  (cytoplasm)

7822. r_PAS_chr1-1_0200_subunit_degradation
   553 H2O + 553 ATP + PAS_chr1-1_0200_subunit => 553 H+ + 553 Phosphate + 17 L-Glutamine + 26 L-Glutamate + 553 ADP + 7 L-Methionine + 37 L-Serine + 23 L-Alanine + 25 L-Aspartate + 26 Glycine + 25 L-Asparagine + 18 L-Arginine + 5 L-Tryptophan + 13 L-Phenylalanine + 32 L-Lysine + 18 L-Tyrosine + 18 L-Threonine + 3 L-Cysteine + 50 L-Leucine + 7 L-Histidine + 33 L-Valine + 20 L-Proline + 24 L-Isoleucine  (cytoplasm)

7823. r_PAS_chr1-1_0202_subunit_degradation
   590 H2O + 590 ATP + PAS_chr1-1_0202_subunit => 590 H+ + 590 Phosphate + 18 L-Glutamine + 29 L-Glutamate + 590 ADP + 12 L-Methionine + 35 L-Serine + 26 L-Alanine + 31 L-Aspartate + 23 Glycine + 24 L-Asparagine + 24 L-Arginine + 4 L-Tryptophan + 16 L-Phenylalanine + 21 L-Lysine + 21 L-Tyrosine + 22 L-Threonine + 4 L-Cysteine + 45 L-Leucine + 17 L-Histidine + 26 L-Valine + 26 L-Proline + 31 L-Isoleucine  (cytoplasm)

7824. r_PAS_chr1-1_0212_subunit_degradation
   481 H2O + 481 ATP + PAS_chr1-1_0212_subunit => 481 H+ + 481 Phosphate + 12 L-Glutamine + 13 L-Glutamate + 481 ADP + 7 L-Methionine + 41 L-Serine + 16 L-Alanine + 19 L-Aspartate + 26 Glycine + 15 L-Asparagine + 11 L-Arginine + L-Tryptophan + 19 L-Phenylalanine + 27 L-Lysine + 13 L-Tyrosine + 20 L-Threonine + 4 L-Cysteine + 47 L-Leucine + 12 L-Histidine + 23 L-Valine + 23 L-Proline + 22 L-Isoleucine  (cytoplasm)

7825. r_PAS_chr1-1_0215_SP_degradation
   26 H2O + 26 ATP + PAS_chr1-1_0215_sp => 26 H+ + 26 Phosphate + 26 ADP + L-Methionine + 2 L-Serine + 2 L-Alanine + 2 L-Asparagine + 2 L-Arginine + L-Phenylalanine + 4 L-Leucine + 3 L-Valine + 3 L-Isoleucine  (cytoplasm)

7826. r_PAS_chr1-1_0220_SP_degradation
   27 H2O + 27 ATP + PAS_chr1-1_0220_sp => 27 H+ + 27 Phosphate + L-Glutamate + 27 ADP + L-Methionine + 4 L-Serine + L-Alanine + 3 L-Aspartate + Glycine + 3 L-Asparagine + L-Tryptophan + L-Phenylalanine + L-Tyrosine + L-Threonine + L-Cysteine + L-Proline + L-Isoleucine  (cytoplasm)

7827. r_PAS_chr1-1_0221_subunit_degradation
   733 H2O + 733 ATP + PAS_chr1-1_0221_subunit => 733 H+ + 733 Phosphate + 13 L-Glutamine + 27 L-Glutamate + 733 ADP + 11 L-Methionine + 54 L-Serine + 29 L-Alanine + 17 L-Aspartate + 44 Glycine + 20 L-Asparagine + 18 L-Arginine + 8 L-Tryptophan + 45 L-Phenylalanine + 21 L-Lysine + 23 L-Tyrosine + 17 L-Threonine + 3 L-Cysteine + 70 L-Leucine + 10 L-Histidine + 48 L-Valine + 28 L-Proline + 59 L-Isoleucine  (cytoplasm)

7828. r_PAS_chr1-1_0233_subunit_degradation
   568 H2O + 568 ATP + PAS_chr1-1_0233_subunit => 568 H+ + 568 Phosphate + 17 L-Glutamine + 23 L-Glutamate + 568 ADP + 12 L-Methionine + 28 L-Serine + 31 L-Alanine + 30 L-Aspartate + 35 Glycine + 16 L-Asparagine + 19 L-Arginine + 5 L-Tryptophan + 17 L-Phenylalanine + 35 L-Lysine + 14 L-Tyrosine + 30 L-Threonine + L-Cysteine + 38 L-Leucine + 8 L-Histidine + 30 L-Valine + 15 L-Proline + 34 L-Isoleucine  (cytoplasm)

7829. r_PAS_chr1-1_0241_subunit_degradation
   657 H2O + 657 ATP + PAS_chr1-1_0241_subunit => 657 H+ + 657 Phosphate + 12 L-Glutamine + 36 L-Glutamate + 657 ADP + 7 L-Methionine + 39 L-Serine + 26 L-Alanine + 27 L-Aspartate + 24 Glycine + 26 L-Asparagine + 26 L-Arginine + 5 L-Tryptophan + 25 L-Phenylalanine + 44 L-Lysine + 18 L-Tyrosine + 27 L-Threonine + 4 L-Cysteine + 59 L-Leucine + 15 L-Histidine + 31 L-Valine + 28 L-Proline + 28 L-Isoleucine  (cytoplasm)

7830. r_PAS_chr1-1_0243_subunit_degradation
   356 H2O + 356 ATP + PAS_chr1-1_0243_subunit => 356 H+ + 356 Phosphate + 17 L-Glutamine + 17 L-Glutamate + 356 ADP + 5 L-Methionine + 28 L-Serine + 5 L-Alanine + 9 L-Aspartate + 20 Glycine + 15 L-Asparagine + 10 L-Arginine + L-Tryptophan + 9 L-Phenylalanine + 18 L-Lysine + 9 L-Tyrosine + 21 L-Threonine + 6 L-Cysteine + 29 L-Leucine + 8 L-Histidine + 15 L-Valine + 12 L-Proline + 21 L-Isoleucine  (cytoplasm)

7831. r_PAS_chr1-1_0259_subunit_degradation
   262 H2O + 262 ATP + PAS_chr1-1_0259_subunit => 262 H+ + 262 Phosphate + 5 L-Glutamine + 22 L-Glutamate + 262 ADP + 5 L-Methionine + 5 L-Serine + 8 L-Alanine + 34 L-Aspartate + 7 Glycine + 21 L-Asparagine + 6 L-Arginine + 11 L-Phenylalanine + 25 L-Lysine + 10 L-Tyrosine + L-Threonine + 18 L-Leucine + L-Histidine + 10 L-Valine + 7 L-Proline + 7 L-Isoleucine  (cytoplasm)

7832. r_PAS_chr1-1_0266_subunit_degradation
   1283 H2O + 1283 ATP + PAS_chr1-1_0266_subunit => 1283 H+ + 1283 Phosphate + 31 L-Glutamine + 55 L-Glutamate + 1283 ADP + 27 L-Methionine + 100 L-Serine + 59 L-Alanine + 33 L-Aspartate + 72 Glycine + 43 L-Asparagine + 39 L-Arginine + 11 L-Tryptophan + 61 L-Phenylalanine + 33 L-Lysine + 36 L-Tyrosine + 45 L-Threonine + 9 L-Cysteine + 106 L-Leucine + 30 L-Histidine + 86 L-Valine + 42 L-Proline + 70 L-Isoleucine  (cytoplasm)

7833. r_PAS_chr1-1_0286_SP_degradation
   27 H2O + 27 ATP + PAS_chr1-1_0286_sp => 27 H+ + 27 Phosphate + 3 L-Glutamine + L-Glutamate + 27 ADP + L-Methionine + L-Serine + L-Alanine + Glycine + L-Arginine + L-Phenylalanine + L-Tyrosine + 4 L-Threonine + 2 L-Histidine + 2 L-Proline + 2 L-Isoleucine  (cytoplasm)

7834. r_PAS_chr1-1_0287_SP_degradation
   27 H2O + 27 ATP + PAS_chr1-1_0287_sp => 27 H+ + 27 Phosphate + 3 L-Glutamate + 27 ADP + L-Methionine + 3 L-Serine + L-Alanine + 2 L-Aspartate + 2 L-Asparagine + L-Arginine + L-Phenylalanine + L-Lysine + 3 L-Threonine + L-Histidine + 2 L-Valine  (cytoplasm)

7835. r_PAS_chr1-1_0315_subunit_degradation
   109 H2O + 109 ATP + PAS_chr1-1_0315_subunit => 109 H+ + 109 Phosphate + 8 L-Glutamine + 9 L-Glutamate + 109 ADP + 2 L-Methionine + 4 L-Serine + 8 L-Alanine + 3 L-Aspartate + 4 Glycine + 5 L-Asparagine + 6 L-Arginine + 4 L-Phenylalanine + 11 L-Lysine + 2 L-Tyrosine + 5 L-Threonine + 6 L-Leucine + 2 L-Histidine + L-Valine + L-Proline + 4 L-Isoleucine  (cytoplasm)

7836. r_PAS_chr1-1_0319_subunit_degradation
   458 H2O + 458 ATP + PAS_chr1-1_0319_subunit => 458 H+ + 458 Phosphate + 10 L-Glutamine + 23 L-Glutamate + 458 ADP + 9 L-Methionine + 29 L-Serine + 30 L-Alanine + 21 L-Aspartate + 27 Glycine + 19 L-Asparagine + 12 L-Arginine + 4 L-Tryptophan + 17 L-Phenylalanine + 27 L-Lysine + 12 L-Tyrosine + 17 L-Threonine + 3 L-Cysteine + 26 L-Leucine + 10 L-Histidine + 24 L-Valine + 15 L-Proline + 19 L-Isoleucine  (cytoplasm)

7837. r_PAS_chr1-1_0322_subunit_degradation
   165 H2O + 165 ATP + PAS_chr1-1_0322_subunit => 165 H+ + 165 Phosphate + 3 L-Glutamine + 11 L-Glutamate + 165 ADP + 3 L-Methionine + 7 L-Serine + 15 L-Alanine + 6 L-Aspartate + 3 Glycine + 4 L-Asparagine + 6 L-Arginine + L-Tryptophan + 4 L-Phenylalanine + 10 L-Lysine + 4 L-Tyrosine + 7 L-Threonine + L-Cysteine + 18 L-Leucine + 2 L-Histidine + 8 L-Valine + 7 L-Proline + 8 L-Isoleucine  (cytoplasm)

7838. r_PAS_chr1-1_0341_SP_degradation
   27 H2O + 27 ATP + PAS_chr1-1_0341_sp => 27 H+ + 27 Phosphate + 4 L-Glutamate + 27 ADP + L-Methionine + 3 L-Serine + L-Aspartate + Glycine + L-Asparagine + L-Phenylalanine + 2 L-Lysine + L-Tyrosine + 2 L-Threonine + L-Leucine + L-Histidine + L-Valine + L-Isoleucine  (cytoplasm)

7839. r_PAS_chr1-1_0354_SP_degradation
   27 H2O + 27 ATP + PAS_chr1-1_0354_sp => 27 H+ + 27 Phosphate + 2 L-Glutamate + 27 ADP + 2 L-Methionine + 4 L-Serine + 2 L-Alanine + 2 L-Aspartate + Glycine + L-Arginine + L-Lysine + L-Threonine + 3 L-Leucine + L-Histidine + L-Valine  (cytoplasm)

7840. r_PAS_chr1-1_0358_SP_degradation
   27 H2O + 27 ATP + PAS_chr1-1_0358_sp => 27 H+ + 27 Phosphate + 2 L-Glutamate + 27 ADP + L-Methionine + 3 L-Serine + L-Alanine + 2 Glycine + 2 L-Asparagine + 4 L-Arginine + 2 L-Lysine + L-Threonine + L-Leucine + 2 L-Isoleucine  (cytoplasm)

7841. r_PAS_chr1-1_0391_SP_degradation
   23 H2O + 23 ATP + PAS_chr1-1_0391_sp => 23 H+ + 23 Phosphate + L-Glutamine + L-Glutamate + 23 ADP + L-Methionine + 4 L-Serine + 3 L-Alanine + 2 Glycine + 5 L-Leucine + L-Valine  (cytoplasm)

7842. r_PAS_chr1-1_0392_subunit_degradation
   621 H2O + 621 ATP + PAS_chr1-1_0392_subunit => 621 H+ + 621 Phosphate + 22 L-Glutamine + 35 L-Glutamate + 621 ADP + 13 L-Methionine + 44 L-Serine + 14 L-Alanine + 25 L-Aspartate + 27 Glycine + 15 L-Asparagine + 26 L-Arginine + 9 L-Tryptophan + 31 L-Phenylalanine + 32 L-Lysine + 9 L-Tyrosine + 27 L-Threonine + 11 L-Cysteine + 44 L-Leucine + 13 L-Histidine + 30 L-Valine + 23 L-Proline + 29 L-Isoleucine  (cytoplasm)

7843. r_PAS_chr1-1_0393_SP_degradation
   27 H2O + 27 ATP + PAS_chr1-1_0393_sp => 27 H+ + 27 Phosphate + 27 ADP + L-Methionine + 3 L-Serine + L-Alanine + 2 L-Aspartate + Glycine + 4 L-Asparagine + 2 L-Arginine + 3 L-Tyrosine + L-Threonine + L-Leucine + 2 L-Proline  (cytoplasm)

7844. r_PAS_chr1-1_0395_SP_degradation
   27 H2O + 27 ATP + PAS_chr1-1_0395_sp => 27 H+ + 27 Phosphate + 3 L-Glutamate + 27 ADP + L-Methionine + L-Serine + L-Alanine + 3 L-Aspartate + L-Asparagine + L-Arginine + L-Phenylalanine + 2 L-Threonine + 2 L-Leucine + L-Histidine + 3 L-Valine + L-Proline  (cytoplasm)

7845. r_PAS_chr1-1_0401_SP_degradation
   27 H2O + 27 ATP + PAS_chr1-1_0401_sp => 27 H+ + 27 Phosphate + L-Glutamine + 2 L-Glutamate + 27 ADP + L-Methionine + 2 L-Serine + L-Alanine + 2 L-Aspartate + 2 Glycine + L-Arginine + L-Phenylalanine + 2 L-Lysine + L-Tyrosine + L-Leucine + L-Histidine + L-Valine + L-Proline + L-Isoleucine  (cytoplasm)

7846. r_PAS_chr1-1_0411_SP_degradation
   27 H2O + 27 ATP + PAS_chr1-1_0411_sp => 27 H+ + 27 Phosphate + L-Glutamate + 27 ADP + L-Methionine + L-Serine + 2 L-Alanine + L-Aspartate + 2 Glycine + L-Asparagine + L-Phenylalanine + L-Lysine + L-Threonine + 2 L-Leucine + L-Histidine + 2 L-Valine + 2 L-Proline + 2 L-Isoleucine  (cytoplasm)

7847. r_PAS_chr1-1_0432_subunit_degradation
   517 H2O + 517 ATP + PAS_chr1-1_0432_subunit => 517 H+ + 517 Phosphate + 10 L-Glutamine + 32 L-Glutamate + 517 ADP + 8 L-Methionine + 30 L-Serine + 30 L-Alanine + 16 L-Aspartate + 35 Glycine + 22 L-Asparagine + 25 L-Arginine + 7 L-Tryptophan + 15 L-Phenylalanine + 24 L-Lysine + 16 L-Tyrosine + 25 L-Threonine + 2 L-Cysteine + 35 L-Leucine + 5 L-Histidine + 29 L-Valine + 14 L-Proline + 19 L-Isoleucine  (cytoplasm)

7848. r_PAS_chr1-1_0459_SP_degradation
   27 H2O + 27 ATP + PAS_chr1-1_0459_sp => 27 H+ + 27 Phosphate + L-Glutamate + 27 ADP + L-Methionine + L-Serine + 2 L-Alanine + 4 L-Asparagine + L-Arginine + 2 L-Lysine + L-Tyrosine + L-Leucine + L-Valine + 2 L-Proline + 4 L-Isoleucine  (cytoplasm)

7849. r_PAS_chr1-1_0475_subunit_degradation
   609 H2O + 609 ATP + PAS_chr1-1_0475_subunit => 609 H+ + 609 Phosphate + 15 L-Glutamine + 40 L-Glutamate + 609 ADP + 5 L-Methionine + 33 L-Serine + 41 L-Alanine + 16 L-Aspartate + 39 Glycine + 11 L-Asparagine + 22 L-Arginine + 6 L-Tryptophan + 20 L-Phenylalanine + 35 L-Lysine + 17 L-Tyrosine + 22 L-Threonine + 55 L-Leucine + 12 L-Histidine + 32 L-Valine + 25 L-Proline + 24 L-Isoleucine  (cytoplasm)

7850. r_PAS_chr1-1_0484_subunit_degradation
   227 H2O + 227 ATP + PAS_chr1-1_0484_subunit => 227 H+ + 227 Phosphate + 10 L-Glutamine + 14 L-Glutamate + 227 ADP + 4 L-Methionine + 12 L-Serine + 16 L-Alanine + 11 L-Aspartate + 5 Glycine + 7 L-Asparagine + 6 L-Arginine + 2 L-Tryptophan + 8 L-Phenylalanine + 19 L-Lysine + 2 L-Tyrosine + 15 L-Threonine + 19 L-Leucine + 2 L-Histidine + 12 L-Valine + 5 L-Proline + 7 L-Isoleucine  (cytoplasm)

7851. r_PAS_chr1-1_0498_SP_degradation
   27 H2O + 27 ATP + PAS_chr1-1_0498_sp => 27 H+ + 27 Phosphate + L-Glutamate + 27 ADP + L-Methionine + L-Serine + L-Tryptophan + 2 L-Phenylalanine + L-Lysine + L-Tyrosine + 6 L-Leucine + 3 L-Valine + 2 L-Proline + 2 L-Isoleucine  (cytoplasm)

7852. r_PAS_chr1-3_0024_subunit_degradation
   655 H2O + 655 ATP + PAS_chr1-3_0024_subunit => 655 H+ + 655 Phosphate + 12 L-Glutamine + 26 L-Glutamate + 655 ADP + 11 L-Methionine + 37 L-Serine + 43 L-Alanine + 29 L-Aspartate + 46 Glycine + 22 L-Asparagine + 13 L-Arginine + 4 L-Tryptophan + 23 L-Phenylalanine + 37 L-Lysine + 12 L-Tyrosine + 37 L-Threonine + 8 L-Cysteine + 45 L-Leucine + 11 L-Histidine + 40 L-Valine + 17 L-Proline + 32 L-Isoleucine  (cytoplasm)

7853. r_PAS_chr1-3_0052_subunit_degradation
   514 H2O + 514 ATP + PAS_chr1-3_0052_subunit => 514 H+ + 514 Phosphate + 11 L-Glutamine + 29 L-Glutamate + 514 ADP + 17 L-Methionine + 27 L-Serine + 27 L-Alanine + 14 L-Aspartate + 21 Glycine + 21 L-Asparagine + 24 L-Arginine + 2 L-Tryptophan + 11 L-Phenylalanine + 31 L-Lysine + 11 L-Tyrosine + 32 L-Threonine + 12 L-Cysteine + 35 L-Leucine + 10 L-Histidine + 22 L-Valine + 16 L-Proline + 24 L-Isoleucine  (cytoplasm)

7854. r_PAS_chr1-3_0070_subunit_degradation
   377 H2O + 377 ATP + PAS_chr1-3_0070_subunit => 377 H+ + 377 Phosphate + 9 L-Glutamine + 24 L-Glutamate + 377 ADP + 5 L-Methionine + 16 L-Serine + 13 L-Alanine + 18 L-Aspartate + 18 Glycine + 22 L-Asparagine + 8 L-Arginine + 5 L-Tryptophan + 15 L-Phenylalanine + 26 L-Lysine + 14 L-Tyrosine + 16 L-Threonine + L-Cysteine + 22 L-Leucine + 7 L-Histidine + 20 L-Valine + 14 L-Proline + 18 L-Isoleucine  (cytoplasm)

7855. r_PAS_chr1-3_0081_SP_degradation
   27 H2O + 27 ATP + PAS_chr1-3_0081_sp => 27 H+ + 27 Phosphate + 27 ADP + L-Methionine + L-Serine + 3 L-Alanine + L-Aspartate + Glycine + L-Asparagine + L-Tryptophan + 3 L-Phenylalanine + 2 L-Tyrosine + 2 L-Threonine + 2 L-Leucine + 3 L-Isoleucine  (cytoplasm)

7856. r_PAS_chr1-3_0083_subunit_degradation
   2867 H2O + 2867 ATP + PAS_chr1-3_0083_subunit => 2867 H+ + 2867 Phosphate + 86 L-Glutamine + 170 L-Glutamate + 2867 ADP + 43 L-Methionine + 162 L-Serine + 100 L-Alanine + 131 L-Aspartate + 98 Glycine + 131 L-Asparagine + 106 L-Arginine + 28 L-Tryptophan + 109 L-Phenylalanine + 176 L-Lysine + 94 L-Tyrosine + 117 L-Threonine + 38 L-Cysteine + 233 L-Leucine + 44 L-Histidine + 122 L-Valine + 82 L-Proline + 137 L-Isoleucine  (cytoplasm)

7857. r_PAS_chr1-3_0094_subunit_degradation
   573 H2O + 573 ATP + PAS_chr1-3_0094_subunit => 573 H+ + 573 Phosphate + 11 L-Glutamine + 40 L-Glutamate + 573 ADP + 19 L-Methionine + 26 L-Serine + 49 L-Alanine + 20 L-Aspartate + 27 Glycine + 13 L-Asparagine + 23 L-Arginine + L-Tryptophan + 15 L-Phenylalanine + 38 L-Lysine + 7 L-Tyrosine + 32 L-Threonine + 33 L-Leucine + 2 L-Histidine + 32 L-Valine + 29 L-Proline + 25 L-Isoleucine  (cytoplasm)

7858. r_PAS_chr1-3_0104_subunit_degradation
   1014 H2O + 1014 ATP + PAS_chr1-3_0104_subunit => 1014 H+ + 1014 Phosphate + 23 L-Glutamine + 42 L-Glutamate + 1014 ADP + 17 L-Methionine + 43 L-Serine + 73 L-Alanine + 49 L-Aspartate + 74 Glycine + 43 L-Asparagine + 31 L-Arginine + 10 L-Tryptophan + 25 L-Phenylalanine + 46 L-Lysine + 25 L-Tyrosine + 51 L-Threonine + 9 L-Cysteine + 64 L-Leucine + 16 L-Histidine + 49 L-Valine + 42 L-Proline + 49 L-Isoleucine  (cytoplasm)

7859. r_PAS_chr1-3_0117_SP_degradation
   27 H2O + 27 ATP + PAS_chr1-3_0117_sp => 27 H+ + 27 Phosphate + L-Glutamine + 27 ADP + L-Methionine + L-Serine + 2 L-Alanine + L-Aspartate + Glycine + L-Arginine + L-Tryptophan + L-Lysine + 4 L-Tyrosine + L-Leucine + L-Histidine + L-Valine + 2 L-Proline + 2 L-Isoleucine  (cytoplasm)

7860. r_PAS_chr1-3_0138_SP_degradation
   27 H2O + 27 ATP + PAS_chr1-3_0138_sp => 27 H+ + 27 Phosphate + L-Glutamate + 27 ADP + 2 L-Methionine + 3 L-Serine + L-Alanine + L-Asparagine + 3 L-Arginine + 2 L-Phenylalanine + L-Threonine + 4 L-Leucine + 2 L-Valine + L-Isoleucine  (cytoplasm)

7861. r_PAS_chr1-3_0153_SP_degradation
   27 H2O + 27 ATP + PAS_chr1-3_0153_sp => 27 H+ + 27 Phosphate + 5 L-Glutamate + 27 ADP + L-Methionine + 4 L-Serine + L-Alanine + 2 L-Aspartate + 3 L-Lysine + 2 L-Threonine + 2 L-Leucine + L-Isoleucine  (cytoplasm)

7862. r_PAS_chr1-3_0156_SP_degradation
   27 H2O + 27 ATP + PAS_chr1-3_0156_sp => 27 H+ + 27 Phosphate + 27 ADP + L-Methionine + 3 L-Serine + 3 L-Alanine + Glycine + 2 L-Phenylalanine + L-Lysine + 2 L-Tyrosine + L-Threonine + L-Cysteine + 3 L-Leucine + 3 L-Valine  (cytoplasm)

7863. r_PAS_chr1-3_0185_subunit_degradation
   591 H2O + 591 ATP + PAS_chr1-3_0185_subunit => 591 H+ + 591 Phosphate + 25 L-Glutamine + 42 L-Glutamate + 591 ADP + 11 L-Methionine + 25 L-Serine + 27 L-Alanine + 23 L-Aspartate + 26 Glycine + 18 L-Asparagine + 27 L-Arginine + 8 L-Tryptophan + 12 L-Phenylalanine + 43 L-Lysine + 17 L-Tyrosine + 23 L-Threonine + 3 L-Cysteine + 41 L-Leucine + 20 L-Histidine + 17 L-Valine + 14 L-Proline + 34 L-Isoleucine  (cytoplasm)

7864. r_PAS_chr1-3_0190_subunit_degradation
   184 H2O + 184 ATP + PAS_chr1-3_0190_subunit => 184 H+ + 184 Phosphate + 7 L-Glutamine + 6 L-Glutamate + 184 ADP + 3 L-Methionine + 12 L-Serine + 5 L-Alanine + 9 L-Aspartate + 5 Glycine + 7 L-Asparagine + 7 L-Arginine + 2 L-Tryptophan + 9 L-Phenylalanine + 12 L-Lysine + 5 L-Tyrosine + 9 L-Threonine + 3 L-Cysteine + 15 L-Leucine + 5 L-Histidine + 8 L-Valine + 6 L-Proline + 8 L-Isoleucine  (cytoplasm)

7865. r_PAS_chr1-3_0194_subunit_degradation
   552 H2O + 552 ATP + PAS_chr1-3_0194_subunit => 552 H+ + 552 Phosphate + 11 L-Glutamine + 9 L-Glutamate + 552 ADP + 14 L-Methionine + 41 L-Serine + 42 L-Alanine + 11 L-Aspartate + 27 Glycine + 19 L-Asparagine + 21 L-Arginine + 11 L-Tryptophan + 26 L-Phenylalanine + 23 L-Lysine + 18 L-Tyrosine + 25 L-Threonine + 7 L-Cysteine + 42 L-Leucine + 6 L-Histidine + 29 L-Valine + 23 L-Proline + 21 L-Isoleucine  (cytoplasm)

7866. r_PAS_chr1-3_0206_subunit_degradation
   741 H2O + 741 ATP + PAS_chr1-3_0206_subunit => 741 H+ + 741 Phosphate + 13 L-Glutamine + 21 L-Glutamate + 741 ADP + 19 L-Methionine + 68 L-Serine + 43 L-Alanine + 17 L-Aspartate + 47 Glycine + 13 L-Asparagine + 17 L-Arginine + 8 L-Tryptophan + 30 L-Phenylalanine + 16 L-Lysine + 26 L-Tyrosine + 41 L-Threonine + 14 L-Cysteine + 64 L-Leucine + 7 L-Histidine + 33 L-Valine + 23 L-Proline + 51 L-Isoleucine  (cytoplasm)

7867. r_PAS_chr1-3_0210_subunit_degradation
   182 H2O + 182 ATP + PAS_chr1-3_0210_subunit => 182 H+ + 182 Phosphate + 5 L-Glutamine + 8 L-Glutamate + 182 ADP + 4 L-Methionine + 8 L-Serine + 5 L-Alanine + 8 L-Aspartate + 9 Glycine + 7 L-Asparagine + 9 L-Arginine + 5 L-Tryptophan + 6 L-Phenylalanine + 12 L-Lysine + 9 L-Tyrosine + 10 L-Threonine + L-Cysteine + 7 L-Leucine + 3 L-Histidine + 11 L-Valine + 11 L-Proline + 3 L-Isoleucine  (cytoplasm)

7868. r_PAS_chr1-3_0212_SP_degradation
   27 H2O + 27 ATP + PAS_chr1-3_0212_sp => 27 H+ + 27 Phosphate + L-Glutamate + 27 ADP + L-Methionine + 2 L-Serine + Glycine + 2 L-Phenylalanine + 2 L-Threonine + 4 L-Leucine + L-Histidine + 4 L-Valine + L-Proline + 2 L-Isoleucine  (cytoplasm)

7869. r_PAS_chr1-3_0218_SP_degradation
   27 H2O + 27 ATP + PAS_chr1-3_0218_sp => 27 H+ + 27 Phosphate + L-Glutamate + 27 ADP + L-Methionine + 2 L-Alanine + L-Tryptophan + L-Phenylalanine + 2 L-Lysine + L-Tyrosine + L-Threonine + L-Cysteine + 5 L-Leucine + L-Histidine + L-Valine + 3 L-Isoleucine  (cytoplasm)

7870. r_PAS_chr1-3_0220_subunit_degradation
   505 H2O + 505 ATP + PAS_chr1-3_0220_subunit => 505 H+ + 505 Phosphate + 11 L-Glutamine + 23 L-Glutamate + 505 ADP + 10 L-Methionine + 29 L-Serine + 22 L-Alanine + 21 L-Aspartate + 19 Glycine + 25 L-Asparagine + 14 L-Arginine + L-Tryptophan + 11 L-Phenylalanine + 32 L-Lysine + 22 L-Tyrosine + 21 L-Threonine + 8 L-Cysteine + 40 L-Leucine + 9 L-Histidine + 26 L-Valine + 20 L-Proline + 26 L-Isoleucine  (cytoplasm)

7871. r_PAS_chr1-3_0226_SP_degradation
   24 H2O + 24 ATP + PAS_chr1-3_0226_sp => 24 H+ + 24 Phosphate + 24 ADP + 2 L-Methionine + 4 L-Serine + L-Alanine + Glycine + L-Phenylalanine + L-Lysine + 2 L-Cysteine + 5 L-Leucine + L-Valine + L-Isoleucine  (cytoplasm)

7872. r_PAS_chr1-3_0238_subunit_degradation
   638 H2O + 638 ATP + PAS_chr1-3_0238_subunit => 638 H+ + 638 Phosphate + 19 L-Glutamine + 18 L-Glutamate + 638 ADP + 9 L-Methionine + 41 L-Serine + 14 L-Alanine + 30 L-Aspartate + 19 Glycine + 36 L-Asparagine + 19 L-Arginine + 7 L-Tryptophan + 22 L-Phenylalanine + 40 L-Lysine + 30 L-Tyrosine + 37 L-Threonine + 5 L-Cysteine + 62 L-Leucine + 12 L-Histidine + 25 L-Valine + 23 L-Proline + 24 L-Isoleucine  (cytoplasm)

7873. r_PAS_chr1-3_0244_subunit_degradation
   631 H2O + 631 ATP + PAS_chr1-3_0244_subunit => 631 H+ + 631 Phosphate + 13 L-Glutamine + 34 L-Glutamate + 631 ADP + 14 L-Methionine + 33 L-Serine + 31 L-Alanine + 38 L-Aspartate + 38 Glycine + 16 L-Asparagine + 30 L-Arginine + 3 L-Tryptophan + 20 L-Phenylalanine + 40 L-Lysine + 18 L-Tyrosine + 21 L-Threonine + 5 L-Cysteine + 43 L-Leucine + 4 L-Histidine + 43 L-Valine + 12 L-Proline + 31 L-Isoleucine  (cytoplasm)

7874. r_PAS_chr1-3_0248_SP_degradation
   23 H2O + 23 ATP + PAS_chr1-3_0248_sp => 23 H+ + 23 Phosphate + 23 ADP + L-Methionine + 2 L-Serine + L-Alanine + Glycine + L-Lysine + 3 L-Threonine + L-Cysteine + 4 L-Leucine + 2 L-Valine + 2 L-Isoleucine  (cytoplasm)

7875. r_PAS_chr1-3_0250_subunit_degradation
   461 H2O + 461 ATP + PAS_chr1-3_0250_subunit => 461 H+ + 461 Phosphate + 15 L-Glutamine + 16 L-Glutamate + 461 ADP + 7 L-Methionine + 22 L-Serine + 30 L-Alanine + 11 L-Aspartate + 30 Glycine + 10 L-Asparagine + 28 L-Arginine + L-Tryptophan + 26 L-Phenylalanine + 17 L-Lysine + 17 L-Tyrosine + 17 L-Threonine + L-Cysteine + 35 L-Leucine + 7 L-Histidine + 29 L-Valine + 15 L-Proline + 22 L-Isoleucine  (cytoplasm)

7876. r_PAS_chr1-3_0251_SP_degradation
   27 H2O + 27 ATP + PAS_chr1-3_0251_sp => 27 H+ + 27 Phosphate + 27 ADP + L-Methionine + L-Serine + 2 L-Alanine + L-Aspartate + Glycine + 2 L-Asparagine + 2 L-Arginine + L-Lysine + 4 L-Tyrosine + 2 L-Leucine + L-Histidine + 3 L-Proline  (cytoplasm)

7877. r_PAS_chr1-3_0269_subunit_degradation
   614 H2O + 614 ATP + PAS_chr1-3_0269_subunit => 614 H+ + 614 Phosphate + 19 L-Glutamine + 26 L-Glutamate + 614 ADP + 17 L-Methionine + 24 L-Serine + 31 L-Alanine + 26 L-Aspartate + 31 Glycine + 29 L-Asparagine + 25 L-Arginine + 2 L-Tryptophan + 10 L-Phenylalanine + 36 L-Lysine + 21 L-Tyrosine + 26 L-Threonine + 4 L-Cysteine + 47 L-Leucine + 11 L-Histidine + 39 L-Valine + 19 L-Proline + 31 L-Isoleucine  (cytoplasm)

7878. r_PAS_chr1-3_0271_subunit_degradation
   569 H2O + 569 ATP + PAS_chr1-3_0271_subunit => 569 H+ + 569 Phosphate + 21 L-Glutamine + 27 L-Glutamate + 569 ADP + 14 L-Methionine + 26 L-Serine + 21 L-Alanine + 25 L-Aspartate + 26 Glycine + 22 L-Asparagine + 27 L-Arginine + 4 L-Tryptophan + 18 L-Phenylalanine + 32 L-Lysine + 16 L-Tyrosine + 15 L-Threonine + 8 L-Cysteine + 45 L-Leucine + 13 L-Histidine + 24 L-Valine + 25 L-Proline + 30 L-Isoleucine  (cytoplasm)

7879. r_PAS_chr1-3_0273_SP_degradation
   27 H2O + 27 ATP + PAS_chr1-3_0273_sp => 27 H+ + 27 Phosphate + 27 ADP + L-Methionine + 2 L-Serine + 5 L-Alanine + L-Aspartate + L-Arginine + L-Threonine + L-Cysteine + 4 L-Leucine + L-Histidine + 2 L-Valine + L-Proline + L-Isoleucine  (cytoplasm)

7880. r_PAS_chr1-4_0017_SP_degradation
   27 H2O + 27 ATP + PAS_chr1-4_0017_sp => 27 H+ + 27 Phosphate + L-Glutamine + L-Glutamate + 27 ADP + 2 L-Methionine + Glycine + L-Asparagine + 3 L-Phenylalanine + L-Tyrosine + 4 L-Threonine + L-Cysteine + 3 L-Leucine + 2 L-Valine + L-Proline  (cytoplasm)

7881. r_PAS_chr1-4_0019_subunit_degradation
   711 H2O + 711 ATP + PAS_chr1-4_0019_subunit => 711 H+ + 711 Phosphate + 24 L-Glutamine + 27 L-Glutamate + 711 ADP + 10 L-Methionine + 60 L-Serine + 25 L-Alanine + 21 L-Aspartate + 32 Glycine + 28 L-Asparagine + 38 L-Arginine + 6 L-Tryptophan + 31 L-Phenylalanine + 39 L-Lysine + 25 L-Tyrosine + 23 L-Threonine + 3 L-Cysteine + 45 L-Leucine + 12 L-Histidine + 35 L-Valine + 28 L-Proline + 36 L-Isoleucine  (cytoplasm)

7882. r_PAS_chr1-4_0039_subunit_degradation
   144 H2O + 144 ATP + PAS_chr1-4_0039_subunit => 144 H+ + 144 Phosphate + 9 L-Glutamate + 144 ADP + 2 L-Methionine + 9 L-Serine + 9 L-Alanine + 6 L-Aspartate + 2 Glycine + 6 L-Asparagine + 10 L-Arginine + L-Tryptophan + 5 L-Phenylalanine + 10 L-Lysine + 4 L-Tyrosine + 3 L-Threonine + L-Cysteine + 5 L-Leucine + 3 L-Histidine + 7 L-Valine + 10 L-Proline + 10 L-Isoleucine  (cytoplasm)

7883. r_PAS_chr1-4_0050_SP_degradation
   27 H2O + 27 ATP + PAS_chr1-4_0050_sp => 27 H+ + 27 Phosphate + 27 ADP + 2 L-Methionine + 3 L-Serine + L-Alanine + Glycine + L-Arginine + 3 L-Phenylalanine + 2 L-Lysine + 2 L-Threonine + 3 L-Leucine + 3 L-Isoleucine  (cytoplasm)

7884. r_PAS_chr1-4_0058_subunit_degradation
   890 H2O + 890 ATP + PAS_chr1-4_0058_subunit => 890 H+ + 890 Phosphate + 18 L-Glutamine + 52 L-Glutamate + 890 ADP + 17 L-Methionine + 52 L-Serine + 34 L-Alanine + 35 L-Aspartate + 56 Glycine + 26 L-Asparagine + 30 L-Arginine + 5 L-Tryptophan + 29 L-Phenylalanine + 50 L-Lysine + 35 L-Tyrosine + 33 L-Threonine + 8 L-Cysteine + 62 L-Leucine + 20 L-Histidine + 51 L-Valine + 35 L-Proline + 38 L-Isoleucine  (cytoplasm)

7885. r_PAS_chr1-4_0071_subunit_degradation
   289 H2O + 289 ATP + PAS_chr1-4_0071_subunit => 289 H+ + 289 Phosphate + 10 L-Glutamine + 16 L-Glutamate + 289 ADP + 2 L-Methionine + 22 L-Serine + 15 L-Alanine + 8 L-Aspartate + 14 Glycine + 15 L-Asparagine + 7 L-Arginine + 6 L-Tryptophan + 9 L-Phenylalanine + 18 L-Lysine + 9 L-Tyrosine + 10 L-Threonine + 21 L-Leucine + 7 L-Histidine + 15 L-Valine + 9 L-Proline + 11 L-Isoleucine  (cytoplasm)

7886. r_PAS_chr1-4_0090_SP_degradation
   27 H2O + 27 ATP + PAS_chr1-4_0090_sp => 27 H+ + 27 Phosphate + L-Glutamate + 27 ADP + L-Methionine + 7 L-Serine + 4 L-Aspartate + 2 Glycine + L-Asparagine + L-Phenylalanine + L-Lysine + L-Leucine + 2 L-Isoleucine  (cytoplasm)

7887. r_PAS_chr1-4_0093_SP_degradation
   27 H2O + 27 ATP + PAS_chr1-4_0093_sp => 27 H+ + 27 Phosphate + 2 L-Glutamate + 27 ADP + L-Methionine + 4 L-Serine + L-Aspartate + Glycine + L-Asparagine + L-Phenylalanine + 6 L-Lysine + 2 L-Tyrosine + L-Leucine + L-Valine  (cytoplasm)

7888. r_PAS_chr1-4_0104_subunit_degradation
   586 H2O + 586 ATP + PAS_chr1-4_0104_subunit => 586 H+ + 586 Phosphate + 23 L-Glutamine + 29 L-Glutamate + 586 ADP + 9 L-Methionine + 41 L-Serine + 25 L-Alanine + 23 L-Aspartate + 17 Glycine + 37 L-Asparagine + 25 L-Arginine + 2 L-Tryptophan + 21 L-Phenylalanine + 28 L-Lysine + 17 L-Tyrosine + 21 L-Threonine + 9 L-Cysteine + 50 L-Leucine + 6 L-Histidine + 25 L-Valine + 18 L-Proline + 26 L-Isoleucine  (cytoplasm)

7889. r_PAS_chr1-4_0124_subunit_degradation
   559 H2O + 559 ATP + PAS_chr1-4_0124_subunit => 559 H+ + 559 Phosphate + 13 L-Glutamine + 16 L-Glutamate + 559 ADP + 8 L-Methionine + 46 L-Serine + 13 L-Alanine + 21 L-Aspartate + 29 Glycine + 20 L-Asparagine + 18 L-Arginine + 4 L-Tryptophan + 16 L-Phenylalanine + 26 L-Lysine + 8 L-Tyrosine + 32 L-Threonine + 6 L-Cysteine + 41 L-Leucine + 20 L-Histidine + 33 L-Valine + 25 L-Proline + 36 L-Isoleucine  (cytoplasm)

7890. r_PAS_chr1-4_0149_SP_degradation
   36 H2O + 36 ATP + PAS_chr1-4_0149_sp => 36 H+ + 36 Phosphate + L-Glutamine + L-Glutamate + 36 ADP + L-Methionine + 4 L-Serine + L-Alanine + L-Aspartate + Glycine + L-Asparagine + L-Tryptophan + 3 L-Threonine + L-Cysteine + 3 L-Leucine + L-Histidine + 2 L-Valine + 6 L-Isoleucine  (cytoplasm)

7891. r_PAS_chr1-4_0187_SP_degradation
   27 H2O + 27 ATP + PAS_chr1-4_0187_sp => 27 H+ + 27 Phosphate + 3 L-Glutamine + 27 ADP + 2 L-Methionine + L-Serine + 2 L-Alanine + 2 L-Asparagine + L-Arginine + L-Phenylalanine + L-Threonine + 5 L-Leucine + 2 L-Valine + L-Isoleucine  (cytoplasm)